E_coli_K12_iJO1366 (ankueken/SCC): Glyoxylate Metabolism
Organism: Escherichia coli str. K-12 substr. MG1655
4 reactions and 4 genes.

reaction | equation | compartment | EC | gene rule | PMID
GLXCL: glyoxalate carboligase | 2 Glyoxylate + H+ → 2-Hydroxy-3-oxopropanoate + CO2 | cytosol | 4.1.1.47 | gcl [b0507] | -
GLYCK: glycerate kinase | ATP + (R)-Glycerate → 3-Phospho-D-glycerate + ADP + H+ | cytosol | 2.7.1.31 | glxK [b0514] | -
GLYCLTDx: Glycolate dehydrogenase (NAD) | Glyoxylate + H+ + Nicotinamide adenine dinucleotide - reduced → Glycolate + Nicotinamide adenine dinucleotide | cytosol | 1.1.1.26, 1.1.1.29, 1.1.1.79 | ghrB [b3553] or ghrA [b1033] | -
GLYCLTDy: Glycolate dehydrogenase (NADP) | Glyoxylate + H+ + Nicotinamide adenine dinucleotide phosphate - reduced → Glycolate + Nicotinamide adenine dinucleotide phosphate | cytosol | 1.1.1.26 | ghrA [b1033] or ghrB [b3553] | -